One subsystem of ModelinRefCondition_gthrd_c (bgoli/cbmpy-dev), a genome-scale metabolic model of an organism or community that the file does not name: 12 reactions.
The model file names no subsystems; reactions are grouped by the subsystem or pathway that their identifiers have in BiGG, VMH, KEGG or MetaCyc, so a group may be only a fragment of its pathway.

reaction | equation | compartment | EC | gene rule | PMID
beta-D-Glucose-6-phosphate_NADP+ 1-oxoreductase | D-Glucose 6-phosphate + Nicotinamide adenine dinucleotide phosphate → H+ + Nicotinamide adenine dinucleotide phosphate - reduced + 6-phospho-D-glucono-1,5-lactone | cytosol | 1.1.1.363, 1.1.1.49 | - | -
6-phosphogluconolactonase | H2O + 6-phospho-D-glucono-1,5-lactone → H+ + 6-Phospho-D-gluconate | cytosol | 3.1.1.31 | - | -
phosphogluconate dehydrogenase | Nicotinamide adenine dinucleotide phosphate + 6-Phospho-D-gluconate → CO2 + Nicotinamide adenine dinucleotide phosphate - reduced + D-Ribulose 5-phosphate | cytosol | 1.1.1.351, 1.1.1.44 | - | -
ribose-5-phosphate isomerase | alpha-D-Ribose 5-phosphate ⇌ D-Ribulose 5-phosphate | cytosol | 5.3.1.6 | - | -
ribulose 5-phosphate 3-epimerase | D-Ribulose 5-phosphate ⇌ D-Xylulose 5-phosphate | cytosol | 5.1.3.1 | - | -
transketolase | alpha-D-Ribose 5-phosphate + D-Xylulose 5-phosphate ⇌ Glyceraldehyde 3-phosphate + Sedoheptulose 7-phosphate | cytosol | 2.2.1.1 | - | -
transaldolase | Glyceraldehyde 3-phosphate + Sedoheptulose 7-phosphate ⇌ D-Erythrose 4-phosphate + D-Fructose 6-phosphate | cytosol | 2.2.1.2 | - | -
Sedoheptulose 1,7-bisphosphate D-glyceraldehyde-3-phosphate-lyase | Sedoheptulose 1,7-bisphosphate ⇌ D-Erythrose 4-phosphate + Dihydroxyacetone phosphate | cytosol | 4.1.2, 4.1.2.13 | - | -
transketolase(2) | D-Erythrose 4-phosphate + D-Xylulose 5-phosphate ⇌ Glyceraldehyde 3-phosphate + D-Fructose 6-phosphate | cytosol | 2.2.1.1 | - | -
phosphofructokinase (s7p) | ATP + Sedoheptulose 7-phosphate → ADP + H+ + Sedoheptulose 1,7-bisphosphate | cytosol | 2.7.1, 2.7.1.11 | - | -
sedoheptulose-bisphosphatase | H2O + Sedoheptulose 1,7-bisphosphate → Phosphate + Sedoheptulose 7-phosphate | cytosol | 3.1.3.11, 3.1.3.37 | - | -
glucose 6-phosphate dehydrogenase | D-Glucose 6-phosphate + Nicotinamide adenine dinucleotide phosphate → H+ + Nicotinamide adenine dinucleotide phosphate - reduced + 6-phospho-D-glucono-1,5-lactone | cytosol | - | - | -

Subsystem: Pentose phosphate pathway